A KEGG organism pathway
Organism: Staphylococcus aureus subsp. aureus TW20 (MRSA) (Prokaryotes > Bacteria > Bacilli > Staphylococcus)
Derived from the reference map by orthology, which does not show that the pathway is active here.

## Reactions
* Malonyl-CoA + Acyl-carrier protein => Malonyl-[acyl-carrier protein]. Malonyl-CoA + Acyl-carrier protein <=> CoA + Malonyl-[acyl-carrier protein] (R01626, EC 2.3.1.39). Catalysed by [acyl-carrier-protein] S-malonyltransferase: fabD (SATW20_12240).
* Apo-[acyl-carrier protein] => Acyl-carrier protein. CoA + Apo-[acyl-carrier protein] <=> Adenosine 3',5'-bisphosphate + Acyl-carrier protein (R01625, EC 2.7.8.7). Catalysed by holo-[acyl-carrier protein] synthase: acpS (SATW20_22110).

## Other genes on the map
* acpP (SATW20_12260): acyl carrier protein [K02078]

The pathway described above: Mycolic acid biosynthesis - Staphylococcus aureus subsp. aureus TW20 (MRSA)
KEGG pathway suw00074
Class: Metabolism > Lipid metabolism

Mycolic acids are alpha-alkyl, beta-hydroxy long-chain fatty acids, which are essential components of the cell walls of mycobacteria and related bacteria such as Nocardia and Rhodococcus. The structures of mycolic acids are composed of a meromycolic chain and an alpha-branch. Functional groups and carbon chain lengths vary depending on the genus, species and strain levels of bacteria. Corynebacteria also synthesize mycolic acids, called corynomycolic acids, which are shorter and less modified than mycobacterial mycolic acids. In mycobacteria, the biosynthetic pathway starts with de novo synthesis and elongation of fatty acids by FAS I and FAS II, respectively. FAS II products undergo further elongation, desaturation and modification to produce meromycolic acids, while carboxylation of very-long-chain acyl-CoA further elongated by FAS I yields carboxyacyl-CoA (alpha-branch). Mycolic beta-ketoester formed by condensation of the activated meromycolic chain and the carboxylated acyl chain, upon reduction, leads to the mature mycolate, TMM (trehalose monomycolate). Mycolyltransferase (Ag85) then catalyzes the transfer of a mycolate from TMM to the cell wall arabinogalactan and to other TMMs to form mAGP and TDM (trehalose dimycolate), respectively.
